Model Exported from COBRA Toolbox (hongzhonglu/yeast_GEM_multi_omics_analysis): Valine, leucine and isoleucine metabolism
Organism: Saccharomyces cerevisiae S288C
21 reactions and 11 genes.

1. 2-aceto-2-hydroxybutanoate synthase
   2-oxobutanoate + H+ + pyruvate -> (S)-2-acetyl-2-hydroxybutanoate + CO2  (cytoplasm)
   Genes: (ILV6 and ILV2) or ILV2

2. ketol-acid reductoisomerase (2-aceto-2-hydroxybutanoate)
   (S)-2-acetyl-2-hydroxybutanoate + H+ + NADPH -> (2R,3R)-2,3-dihydroxy-3-methylpentanoate + NADP(+)  (cytoplasm)
   Genes: ILV5

3. dihydroxy-acid dehydratase (2,3-dihydroxy-3-methylpentanoate)
   (2R,3R)-2,3-dihydroxy-3-methylpentanoate -> (S)-3-methyl-2-oxopentanoate + H2O  (cytoplasm)
   Genes: ILV3

4. isoleucine transaminase
   2-oxoglutarate + L-isoleucine <-> (S)-3-methyl-2-oxopentanoate + L-glutamate  (cytoplasm)
   Genes: BAT1

5. leucine transaminase
   2-oxoglutarate + L-leucine <-> 4-methyl-2-oxopentanoate + L-glutamate  (cytoplasm)
   Genes: BAT1

6. valine transaminase, mitochondiral
   2-oxoglutarate + L-valine <-> 3-methyl-2-oxobutanoate + L-glutamate  (cytoplasm)
   Genes: BAT1

7. 2-isopropylmalate synthase
   3-methyl-2-oxobutanoate + acetyl-CoA + H2O -> 2-isopropylmalate + CoA + H+  (cytoplasm)
   Genes: LEU4

8. 2-oxo-4-methyl-3-carboxypentanoate decarboxylation
   (2S)-2-isopropyl-3-oxosuccinate + H+ -> 4-methyl-2-oxopentanoate + CO2  (cytoplasm)

9. 3-isopropylmalate dehydratase
   (2R,3S)-3-isopropylmalate <-> 2-isopropylmaleic acid + H2O  (cytoplasm)
   Genes: LEU1

10. 2-isopropylmalate hydratase
   2-isopropylmaleic acid + H2O <-> 2-isopropylmalate  (cytoplasm)
   Genes: LEU1

11. 3-isopropylmalate dehydrogenase
   (2R,3S)-3-isopropylmalate + NAD -> (2S)-2-isopropyl-3-oxosuccinate + H+ + NADH  (cytoplasm)
   Genes: LEU2

12. 2-oxo-4-methyl-3-carboxypentanoate decarboxylation
   (2S)-2-isopropyl-3-oxosuccinate + H+ -> 4-methyl-2-oxopentanoate + CO2  (cytoplasm)

13. leucine transaminase
   2-oxoglutarate + L-leucine <-> 4-methyl-2-oxopentanoate + L-glutamate  (cytoplasm)
   Genes: BAT2

14. isoleucine transaminase
   2-oxoglutarate + L-isoleucine <-> (S)-3-methyl-2-oxopentanoate + L-glutamate  (cytoplasm)
   Genes: BAT2

15. acetolactate synthase
   H+ + 2 pyruvate -> 2-acetyllactic acid + CO2  (cytoplasm)
   Genes: (ILV6 and ILV2) or ILV2

16. acetohydroxy acid isomeroreductase
   2-acetyllactic acid + H+ + NADPH -> (R)-2,3-dihydroxy-3-methylbutanoate + NADP(+)  (cytoplasm)
   Genes: ILV5

17. dihydroxy-acid dehydratase (2,3-dihydroxy-3-methylbutanoate)
   (R)-2,3-dihydroxy-3-methylbutanoate -> 3-methyl-2-oxobutanoate + H2O  (cytoplasm)
   Genes: ILV3

18. 3-Hydroxy-2-methylpropanoyl-CoA hydrolase
   H2O + 3-hydroxy-2-methylpropanoyl-CoA -> CoA + H+ + 3-hydroxy-2-methylpropanoate  (cytoplasm)
   Genes: EHD3
   Note: added after new annotation (PR #142) | rxnDirection curated (PR #227)

19. (S)-Methylmalonate semialdehyde:NAD+ oxidoreductase
   H2O + NAD + (S)-Methylmalonate semialdehyde <-> 2 H+ + NADH + Methylmalonate  (cytoplasm)
   Genes: HFD1
   Note: added after new annotation (PR #142)

20. (2R,3S)-3-methylmalate:NAD+ oxidoreductase
   NAD + (2R,3S)-3-methylmalate -> 2-oxobutanoate + CO2 + NADH  (cytoplasm)
   Note: metabolites observed in metabolomics data (PR #156)

21. (S)-3-hydroxyisobutyryl-CoA hydrolase
   H2O + 3-hydroxyisobutyryl-CoA <-> CoA + H+ + 3-hydroxyisobutyrate  (cytoplasm)
   Genes: EHD3
   Note: New rxns from databases curation (PR #304)